One subsystem of AGORA2 Achromobacter xylosoxidans A8, a genome-scale metabolic model of Achromobacter xylosoxidans A8, version 2.01: 28 reactions and 24 genes.

reaction | equation | compartment | EC | gene rule | PMID
4-amino-4-deoxychorismate synthase | chorismate + L-glutamine → 4-amino-4-deoxychorismate + L-glutamate | cytosol | 2.6.1.85 | 762376.5.peg.338 or 762376.5.peg.943 | -
4-aminobenzoate synthase | 4-amino-4-deoxychorismate → 4-Aminobenzoate + H+ + Pyruvate | cytosol | 4.1.3.38 | 762376.5.peg.338 or 762376.5.peg.943 | -
dihydropteroate synthase | 2-Amino-4-hydroxy-6-hydroxymethyl-7,8-dihydropteridine + 4-Aminobenzoate → Dihydropteroate + H2O | cytosol | 2.5.1.15 | g.3268.peg.4447 | -
dihydrofolate synthase | ATP + Dihydropteroate + L-glutamate → ADP + 7,8-Dihydrofolate + H+ + phosphate | cytosol | 6.3.2.12 | 762376.5.peg.2803 | -
dihydrofolate reductase | 7,8-Dihydrofolate + NADP+ ⇌ Folate + NADPH | cytosol | 1.5.1.3 | g.3268.peg.5821 | -
Dihydrofolate Reductase | 7,8-Dihydrofolate + H+ + NADPH ⇌ NADP+ + 5,6,7,8-Tetrahydrofolate | cytosol | 1.5.1.3 | 762376.5.peg.1011 or 762376.5.peg.5630 | -
Folylpolyglutamate Synthetase | ATP + 4 L-glutamate + 5,6,7,8-Tetrahydrofolate → pentaglutamyl folate (THF) + ADP + 3 H2O + H+ + phosphate | cytosol | 6.3.2.17 | 762376.5.peg.2803 | -
TetrahydrofolateL-glutamate gamma-ligase (ADP-forming) | ATP + L-glutamate + 5,6,7,8-Tetrahydrofolate → ADP + H+ + phosphate + Tetrahydrofolyl-[Glu](2) | cytosol | 6.3.2.17 | (g.3268.peg.2860) and (g.3268.peg.2860) | -
Glutamate formiminotransferase (EC 2.1.2.5) @ Glutamate formyltransferase | 5-Formiminotetrahydrofolate + L-glutamate ⇌ N-Formimidoyl-L-glutamate + H+ + 5,6,7,8-Tetrahydrofolate | cytosol | 2.1.2.5 | g.3268.peg.5195 | -
Glycine Cleavage System | Glycine + NAD+ + 5,6,7,8-Tetrahydrofolate → CO2 + 5,10-Methylenetetrahydrofolate + NADH + Ammonium | cytosol | 2.1.2.10 | g.3268.peg.3646 | -
methylenetetrahydrofolate reductase NADPH2 | 5-Methyltetrahydrofolate + NADP+ ⇌ 2 H+ + 5,10-Methylenetetrahydrofolate + NADPH | cytosol | 1.5.1.20 | g.3268.peg.5838 | -
Methylenetetrahydrofolate Dehydrogenase (NADP) | 5,10-Methylenetetrahydrofolate + NADP+ ⇌ 5,10-Methenyltetrahydrofolate + NADPH | cytosol | 1.5.1.5 | (g.3268.peg.1927) and (g.3268.peg.1927) | -
aminomethyltransferase | 5-formyltetrahydrofolate(2-) + H+ ⇌ H2O + 5,10-Methenyltetrahydrofolate | cytosol | - | g.3268.peg.3646 | -
Methenyltetrahydrofolate Cyclohydrolase | H2O + 5,10-Methenyltetrahydrofolate ⇌ 10-Formyltetrahydrofolate + H+ | cytosol | 3.5.4.9 | ((g.3268.peg.1927) and (g.3268.peg.1927)) or ((g.3268.peg.289 or g.3268.peg.216)) | -
Folylpolyglutamate Synthetase (10Fthf) | 10-Formyltetrahydrofolate + ATP + 4 L-glutamate → 10-formyltetrahydrofolate-[Glu](5) + ADP + 3 H2O + H+ + phosphate | cytosol | 6.3.2.17 | (g.3268.peg.2860) and (g.3268.peg.2860) | -
formyltetrahydrofolate deformylase | 10-Formyltetrahydrofolate + H2O → Formate + H+ + 5,6,7,8-Tetrahydrofolate | cytosol | 3.5.1.10 | g.3268.peg.6476 | -
dihydropteroate synthase | 4-Aminobenzoate + 6-hydroxymethyl-dihydropterin pyrophosphate → Dihydropteroate + Diphosphate | cytosol | 2.5.1.15 | 762376.5.peg.4981 | -
dihydropteroate synthase | 2-Amino-4-hydroxy-6-hydroxymethyl-7,8-dihydropteridine diphosphate + 4-Aminobenzoate → Dihydropteroate + Diphosphate | cytosol | 2.5.1.15 | g.3268.peg.4447 | -
alkaline phosphatase (Dihydroneopterin) | 7,8-dihydroneopterin 3-triphosphate(4-) + 3 H2O → Dihydroneopterin + 2 H+ + 3 phosphate | cytosol | 3.1.3.1 | g.3268.peg.1906 | -
dihydroneopterin aldolase | Dihydroneopterin → 2-Amino-4-hydroxy-6-hydroxymethyl-7,8-dihydropteridine + glycolaldehyde | cytosol | 4.1.2.25 | g.3268.peg.2888 | -
2-amino-4-hydroxy-6-hydroxymethyldihydropteridine diphosphokinase | 2-Amino-4-hydroxy-6-hydroxymethyl-7,8-dihydropteridine + ATP → 2-Amino-4-hydroxy-6-hydroxymethyl-7,8-dihydropteridine diphosphate + AMP + H+ | cytosol | 2.7.6.3 | g.3268.peg.6207 | -
dihydroneopterin aldolase | Dihydroneopterin → 6-hydroxymethyl dihydropterin + glycolaldehyde | cytosol | 4.1.2.25 | 762376.5.peg.349 | -
6-hydroxymethyl-dihydropterin pyrophosphokinase | 6-hydroxymethyl dihydropterin + ATP → 6-hydroxymethyl-dihydropterin pyrophosphate + AMP + H+ | cytosol | 2.7.6.3 | 762376.5.peg.903 | -
5-Formethyltetrahydrofolate Cyclo-Ligase | 5-formyltetrahydrofolate(2-) + ATP → ADP + 5,10-Methenyltetrahydrofolate + phosphate | cytosol | 6.3.3.2 | g.3268.peg.5521 | -
GTP 7, 8-8, 9-Dihydrolase | GTP + H2O → Formamidopyrimidine nucleoside triphosphate | cytosol | 3.5.4.16 | ((g.3268.peg.2109)) or ((g.3268.peg.617)) | -
Formamidopyrimidine Nucleoside Triphosphate 7, 8-8, 9-Dihydrolase | Formamidopyrimidine nucleoside triphosphate + H2O → 2,5-Diaminopyrimidine nucleoside triphosphate + Formate + H+ | cytosol | 3.5.4.16 | ((g.3268.peg.2109)) or ((g.3268.peg.617)) | -
GTP 7, 8-8, 9-Dihydrolase | 2,5-Diaminopyrimidine nucleoside triphosphate → 2,5-Diamino-6-(5-triphosphoryl-3,4-trihydroxy-2-oxopentyl)- amino-4-oxopyrimidine | cytosol | 3.5.4.16 | ((g.3268.peg.2109)) or ((g.3268.peg.617)) | -
2-Amino-4-Hydroxy-6- (Erythro-1, 2, 3-Trihydroxypropyl) Dihydropteridine Triphosphate 7, 8-8, 9-Dihydrolase | 7,8-dihydroneopterin 3-triphosphate(4-) + H2O → 2,5-Diamino-6-(5-triphosphoryl-3,4-trihydroxy-2-oxopentyl)- amino-4-oxopyrimidine | cytosol | 3.5.4.16 | ((g.3268.peg.2109)) or ((g.3268.peg.617)) | -

Genes: 762376.5.peg.338, 762376.5.peg.943, g.3268.peg.1906, g.3268.peg.5821, 762376.5.peg.1011, 762376.5.peg.5630, 762376.5.peg.2803, g.3268.peg.2888, 762376.5.peg.349, g.3268.peg.4447, 762376.5.peg.4981, g.3268.peg.3646, g.3268.peg.2860, g.3268.peg.5521, g.3268.peg.6476, g.3268.peg.5195, g.3268.peg.6207, 762376.5.peg.903, g.3268.peg.5838, g.3268.peg.1927, g.3268.peg.289, g.3268.peg.216, g.3268.peg.2109, g.3268.peg.617

Subsystem: Folate metabolism